One carbon pool by folate in Arthrobacter aurescens (strain TC1)
Subsystem of Path2Models BMID000000140668, a genome-scale metabolic model of Arthrobacter aurescens (strain TC1). It holds 27 reactions and 34 genes.
The model assigns no subsystems; reactions are grouped by the KEGG pathway of their KEGG reaction, so a group may be only a fragment of its pathway. Arrows are two-way because the pipeline did not curate directions.

- (6R)-5,10-methylenetetrahydrofolate + dUMP <=> dTMP + dihydrofolate(2-) in the intracellular. 5,10-Methylenetetrahydrofolate:dUMP C-methyltransferase (EC 2.1.1.45), encoded by AAur_2992 or MetaCyc_GI59_2991_MONOMER.
- H(+) + NADH(2-) + dihydrofolate(2-) <=> (6S)-5,6,7,8-tetrahydrofolate + NAD(+) in the intracellular. 5,6,7,8-tetrahydrofolate:NAD+ oxidoreductase (EC 1.5.1.3), encoded by AAur_2993.
- H(+) + NADH(2-) + folate <=> dihydrofolate(2-) + NAD(+) in the intracellular. dihydrofolate:NAD+ oxidoreductase (EC 1.5.1.3), encoded by AAur_2993.
- H(+) + dihydrofolate(2-) + NADPH <=> NADP(+) + (6S)-5,6,7,8-tetrahydrofolate in the intracellular. 5,6,7,8-tetrahydrofolate:NADP+ oxidoreductase (EC 1.5.1.3), encoded by AAur_2993 or MetaCyc_GI59_1228_MONOMER or MetaCyc_GI59_2992_MONOMER.
- H(+) + NADPH + folate <=> dihydrofolate(2-) + NADP(+) in the intracellular. dihydrofolate:NADP+ oxidoreductase (EC 1.5.1.3), encoded by AAur_2993.
- (6R)-5,10-methylenetetrahydrofolate + NADP(+) <=> (6R)-5,10-methenyltetrahydrofolate + NADPH in the intracellular. 5,10-methylenetetrahydrofolate:NADP+ oxidoreductase (EC 1.5.1.5), encoded by AAur_0482 or AAur_1228 or MetaCyc_GI59_482_MONOMER.
- H2O + N(1)-(5-phospho-D-ribosyl)glycinamide(1-) + (6R)-5,10-methenyltetrahydrofolate <=> 2 H(+) + N(2)-formyl-N(1)-(5-phospho-D-ribosyl)glycinamide(2-) + (6S)-5,6,7,8-tetrahydrofolate in the intracellular. R04326 (EC 2.1.2.2), encoded by AAur_1193.
- H(+) + N(2)-formyl-N(1)-(5-phospho-D-ribosyl)glycinamide(2-) + (6S)-5,6,7,8-tetrahydrofolate <=> 10-formyltetrahydrofolate(2-) + N(1)-(5-phospho-D-ribosyl)glycinamide(1-) in the intracellular. 10-Formyltetrahydrofolate:5'-phosphoribosylglycinamide formyltransferase (EC 2.1.2.2), encoded by AAur_1193 or AAur_1198 or AAur_2892 or MetaCyc_GI59_1193_MONOMER.
- 10-formyltetrahydrofolate(2-) + 5-amino-1-(5-phospho-D-ribosyl)imidazole-4-carboxamide(2-) <=> 5-formamido-1-(5-phospho-D-ribosyl)imidazole-4-carboxamide(2-) + (6S)-5,6,7,8-tetrahydrofolate in the intracellular. 10-Formyltetrahydrofolate:5'-phosphoribosyl-5-amino-4-imidazolecarboxamide formyltransferase (EC 2.1.2.3), encoded by AAur_1198 or AAur_1193 or AAur_2892 or MetaCyc_GI59_1198_MONOMER.
- (6R)-5,10-methylenetetrahydrofolate + H2O + glycine <=> L-serine + (6S)-5,6,7,8-tetrahydrofolate in the intracellular. 5,10-Methylenetetrahydrofolate:glycine hydroxymethyltransferase (EC 2.1.2.1), encoded by AAur_1227 or AAur_3825 or AAur_4004 or AAur_0988 or AAur_4006 or MetaCyc_GI59_1227_MONOMER or MetaCyc_GI59_3824_MONOMER or MetaCyc_GI59_4003_MONOMER.
- NH4(+) + dihydrolipoylprotein + (6R)-5,10-methylenetetrahydrofolate <=> (6S)-5,6,7,8-tetrahydrofolate + S(8)-aminomethyldihydrolipoylprotein in the intracellular. S-aminomethyldihydrolipoylprotein:(6S)-tetrahydrofolate aminomethyltransferase (ammonia-forming) (EC 2.1.2.10), encoded by AAur_0988 or AAur_4006 or AAur_1227 or AAur_3825 or AAur_4004.
- H2O + 10-formyltetrahydrofolate(2-) <=> H(+) + formate + (6S)-5,6,7,8-tetrahydrofolate in the intracellular. 10-Formyltetrahydrofolate amidohydrolase (EC 3.5.1.10), encoded by AAur_0485 or AAur_1226 or AAur_3831 or MetaCyc_GI59_485_MONOMER or MetaCyc_GI59_1226_MONOMER or MetaCyc_GI59_3830_MONOMER.
- ATP + formate + (6S)-5,6,7,8-tetrahydrofolate <=> 10-formyltetrahydrofolate(2-) + ADP + phosphate in the intracellular. Formate:tetrahydrofolate ligase (ADP-forming) (EC 3.5.4.9, 6.3.4.3), encoded by AAur_2892 or AAur_1193 or AAur_1198 or MetaCyc_GI59_2891_MONOMER.
- H2O + (6R)-5,10-methenyltetrahydrofolate <=> H(+) + 10-formyltetrahydrofolate(2-) in the intracellular. 5,10-Methenyltetrahydrofolate 5-hydrolase (decyclizing) (EC 3.5.4.9, 6.3.4.3), encoded by AAur_0482 or AAur_1228 or MetaCyc_GI59_1228_MONOMER.
- (6S)-5,6,7,8-tetrahydrofolate + N-formylmethionyl-tRNA(fMet) <=> 10-formyltetrahydrofolate(2-) + Met-tRNA(Met) in the intracellular. 10-Formyltetrahydrofolate:L-methionyl-tRNA N-formyltransferase (EC 2.1.2.9), encoded by AAur_1822.
- 2 H(+) + 2 NADH(2-) + folate <=> (6S)-5,6,7,8-tetrahydrofolate + 2 NAD(+) in the intracellular. 5,6,7,8-tetrahydrofolate:NAD+ oxidoreductase (EC 1.5.1.3), encoded by AAur_2993.
- (6R)-5,10-methylenetetrahydrofolate + NAD(+) <=> NADH(2-) + (6R)-5,10-methenyltetrahydrofolate in the intracellular. 5,10-methylenetetrahydrofolate:NAD+ oxidoreductase (EC 1.5.1.15, 1.5.1.5), encoded by AAur_0482 or AAur_1228 or MetaCyc_GI59_1228_MONOMER.
- H(+) + ATP + 5-Formyltetrahydrofolate <=> H(+) + (6R)-5,10-methenyltetrahydrofolate + ADP + phosphate in the intracellular. 5-Formyltetrahydrofolate cyclo-ligase (ADP-forming) (EC 6.3.3.2), encoded by AAur_2853.
- H2O + (6R)-5,10-methenyltetrahydrofolate <=> H(+) + 5-Formyltetrahydrofolate in the intracellular. S-Aminomethyldihydrolipoylprotein:(6S)-tetrahydrofolate aminomethyltransferase (ammonia-forming) (EC 2.1.2.10), encoded by AAur_0988 or AAur_4006.
- 2 H(+) + 5-formimidoyltetrahydrofolate(2-) <=> NH4(+) + (6R)-5,10-methenyltetrahydrofolate in the intracellular. 5-Formiminotetrahydrofolate ammonia-lyase (cyclizing) (EC 4.3.1.4), encoded by MetaCyc_GI59_483_MONOMER.
- H(+) + NADH(2-) + (6R)-5,10-methylenetetrahydrofolate <=> 5-methyltetrahydrofolate(2-) + NAD(+) in the intracellular. 5-methyltetrahydrofolate:NAD+ oxidoreductase (EC 1.5.1.20), no gene assigned.
- L-methionine zwitterion + (6S)-5,6,7,8-tetrahydrofolate <=> homocysteine zwitterion + 5-methyltetrahydrofolate(2-) in the intracellular. 5-Methyltetrahydrofolate:L-homocysteine S-methyltransferase (EC 2.1.1.13, 2.1.1.14), encoded by AAur_1856 or AAur_3089.
- H(+) + 5-methyltetrahydrofolate(2-) + dimethyl sulfide <=> trimethylsulfonium + (6S)-5,6,7,8-tetrahydrofolate in the intracellular. Trimethylsulfonium:tetrahydrofolate N-methyltransferase (EC 2.1.1.19), no gene assigned.
- 2 H(+) + 2 NADPH + folate <=> 2 NADP(+) + (6S)-5,6,7,8-tetrahydrofolate in the intracellular. 5,6,7,8-tetrahydrofolate:NADP+ oxidoreductase (EC 1.5.1.3), encoded by AAur_2993.
- L-glutamate + 5-formimidoyltetrahydrofolate(2-) <=> N-formimidoyl-L-glutamate(1-) + (6S)-5,6,7,8-tetrahydrofolate in the intracellular. 5-Formiminotetrahydrofolate:L-glutamate N-formiminotransferase (EC 2.1.2.5, 4.3.1.4), encoded by AAur_0405.
- D-alanine zwitterion + (6R)-5,10-methylenetetrahydrofolate + H2O <=> 2-methylserine zwitterion + (6S)-5,6,7,8-tetrahydrofolate in the intracellular. 5,10-Methylenetetrahydrofolate:D-alanine 2-hydroxymethyltransferase (EC 2.1.2.7), encoded by AAur_0988 or AAur_1227 or AAur_3825 or AAur_4004 or AAur_4006.
- 2 H(+) + 2 reduced ferredoxin + (6R)-5,10-methylenetetrahydrofolate <=> 2 oxidized ferredoxin + 5-methyltetrahydrofolate(2-) in the intracellular. 5-methyltetrahydrofolate:ferredoxin oxidoreductase (EC 1.5.7.1), no gene assigned.

Genes: AAur_1193, AAur_1198, AAur_2892, MetaCyc_GI59_1193_MONOMER, MetaCyc_GI59_1198_MONOMER, AAur_2992, MetaCyc_GI59_2991_MONOMER, AAur_1227, AAur_3825, AAur_4004, AAur_0988, AAur_4006, MetaCyc_GI59_1227_MONOMER, MetaCyc_GI59_3824_MONOMER, MetaCyc_GI59_4003_MONOMER, AAur_0485, AAur_1226, AAur_3831, MetaCyc_GI59_485_MONOMER, MetaCyc_GI59_1226_MONOMER, MetaCyc_GI59_3830_MONOMER, AAur_2993, MetaCyc_GI59_1228_MONOMER, MetaCyc_GI59_2992_MONOMER, AAur_0482, AAur_1228, MetaCyc_GI59_482_MONOMER, AAur_2853, AAur_1822, MetaCyc_GI59_2891_MONOMER, AAur_0405, AAur_1856, AAur_3089, MetaCyc_GI59_483_MONOMER